230_or_mb1_mdr_rdr_dp_mb2_lib_bz_fix (JorgeAEP/JorgeEspejel_MasterThesis): Lysine metabolism
Organism: an organism or community that the file does not name
9 reactions and 7 genes.
The model file names no subsystems; reactions are grouped by the subsystem or pathway that their identifiers have in BiGG, VMH, KEGG or MetaCyc, so a group may be only a fragment of its pathway.

1. L-aminoadipate-semialdehyde dehydrogenase (NADH), EC 1.2.1.31
   L 2 Aminoadipate 6 semialdehyde + H2O + Nicotinamide adenine dinucleotide => L 2 Aminoadipate + 2 H+ + Nicotinamide adenine dinucleotide - reduced  (cytosol)
   Genes: OLAFBI_03262

2. 2 aminoadipate transaminase, EC 2.6.1.39
   2 Oxoadipate + L-Glutamate <=> L 2 Aminoadipate + 2-Oxoglutarate  (cytosol)

3. 5-aminopentanoate:2-oxoglutarate aminotransferase, EC 2.6.1.48
   5-Aminopentanoate + 2-Oxoglutarate <=> L-Glutamate + 5-Oxopentanoate  (cytosol)

4. Glutarate-semialdehyde:NAD+ oxidoreductase, EC 1.2.1.20
   H2O + Nicotinamide adenine dinucleotide + 5-Oxopentanoate <=> Glutarate + 2 H+ + Nicotinamide adenine dinucleotide - reduced  (cytosol)

5. Glutaryl-CoA synthetase, EC 6.2.1.6
   ATP + Coenzyme A + Glutarate => ADP + Glutaryl-CoA mitochondria + Phosphate  (cytosol)
   Genes: OLAFBI_00583

6. Glutaryl CoAdihydrolipoamide S succinyltransferase, EC 2.3.1.61
   S-Glutaryldihydrolipoamide + Coenzyme A <=> Dihydrolipoamide + Glutaryl-CoA mitochondria  (cytosol)
   Genes: OLAFBI_03287 or OLAFBI_03288

7. Glutaryl-CoA dehydrogenase (citosol), EC 1.3.8.6, 1.3.99.7
   Flavin adenine dinucleotide oxidized + H+ + Glutaryl-CoA mitochondria => Crotonoyl-CoA + CO2 + Flavin adenine dinucleotide reduced  (cytosol)
   Genes: OLAFBI_03331

8. Lysine oxygenase, EC 1.13.12.2
   L-Lysine + O2 => 5-Aminopentanamide + CO2 + H2O + H+  (cytosol)
   Genes: OLAFBI_02370

9. 5 aminopentanamide amidohydrolase
   5-Aminopentanamide + H2O + H+ => 5-Aminopentanoate + Ammonium  (cytosol)
   Genes: OLAFBI_01885

Genes: OLAFBI_03262, OLAFBI_01885, OLAFBI_00583, OLAFBI_03287, OLAFBI_03288, OLAFBI_03331, OLAFBI_02370